filtered-Reactions.tbl (DriesClose/Validation-PaRMMoSaHN): glycogen biosynthesis I (from ADP-D-Glucose)
Organism: an organism or community that the file does not name
5 reactions and 3 genes.

1. ATP:alpha-D-glucose-1-phosphate adenylyltransferase, EC 2.7.7.27
   ATP + Glucose-1-phosphate <=> PPi + ADPglucose  (cytosol)
   Genes: KDHFCO_09690

2. glycogen synthase (ADPGlc), EC 2.4.1.21
   ADPglucose + glycogen(n-1) => ADP + Glycogen  (cytosol)
   Genes: KDHFCO_09680

3. 1,4-alpha-glucan branching enzyme, EC 2.4.1.18
   Amylose <=> Glycogen  (cytosol)
   Genes: KDHFCO_00840

4. 1,4-alpha-glucan branching enzyme (glycogen -> bglycogen), EC 2.4.1.18
   branching glycogen => Glycogen  (cytosol)
   Genes: KDHFCO_00840

5. rxn90051_c0, EC 2.4.1.21
   H2O + 4 ATP + 4 Glucose-1-phosphate => 4 PPi + 4 ADP + glycogen(n-1)  (cytosol)
   Genes: KDHFCO_09680